# Carbon fixation pathways in prokaryotes - Ochrobactrum sp. BTU1
KEGG pathway occ00720
Organism: Ochrobactrum sp. BTU1 (Prokaryotes > Bacteria > Alphaproteobacteria > Ochrobactrum)
Derived from the reference map by orthology, which does not show that the pathway is active here.
Only part of this genome's gene assignments is listed here.
Class: Metabolism > Energy metabolism

Carbon fixation is an important pathway for autotrophs living in various environments. Plants and cyanobacteria fix CO2 as organic compounds using solar energy mainly by the reductive pentose phosphate cycle (also called Calvin cycle, Calvin-Benson cycle, or Calvin-Benson-Bassham cycle). There are, at least, five additional carbon fixation pathways known to exist in autotrophic bacteria and archaea, which differ in reducing compounds, energy source, and oxygen sensitivity of enzymes. (i) The reductive citric acid cycle (Arnon-Buchanan cycle) is found in microaerophiles and anaerobes, such as green sulfur bacteria. In one complete turn of this cycle, four molecules of CO2 are fixed by the enzymes that are sensitive to oxygen, resulting in the production of one molecule of oxaloacetate, which is itself an intermediate of the cycle. (ii) The reductive acetyl-CoA pathway (Wood-Ljungdahl pathway) is found in strictly anaerobic bacteria and archaea (Proteobacteria, Planctomycetes, Spirochaetes, and Euryarchaeota), some of which are methane-forming. A bifunctional enzyme, carbon monoxide dehydrogenase/acetyl-CoA synthase, catalyzes the reactions from CO2 to CO and from CO2 to a methyl group, and then to generate acetyl-CoA. (iii) The 3-hydroxypropionate bicycle is found in some green non-sulphur bacteria of the family Chloroflexaceae. In one complete turn of this bicycle, three molecules of bicarbonate are converted into one molecule of pyruvate. In addition, this bicycle provides the secondary benefit of useful intermediates for biosynthesis: acetyl-CoA, glyoxylate, and succinyl-CoA. (iv) The hydroxypropionate-hydroxybutyrate cycle is found in aerobic Crenarchaeota, Acidianus, Metallosphaera, and Sulfolobales. Some of the intermediates and the carboxylation reactions are the same as in the 3-hydroxypropionate bicycle. One complete turn of this cycle generates two molecules of acetyl-CoA, one of which is reutilized in the the cycle and the other is removed for cell material biosynthesis. (v) The dicarboxylate-hydroxybutyrate cycle was named after its intermediates: succinate (a kind of dicarboxylate) and hydroxybutyrate. This cycle has been found only in Ignicoccus hospitals, a strictly anaerobic hyperthermophilic archaea. Recent genome study suggests that this cycle may exist in Desulfurococcales (to which Ignicoccus belongs) and Thermoproteales (a taxon close to the origin of archaea). The first half of the cycle, from acetyl-CoA to succinate-CoA, corresponds to the reductive citric acid cycle and the latter half of the cycle, from succinate-CoA to two molecules of acetyl-CoA, corresponds to the hydroxypropionate-hydroxybutyrate cycle.

Reductive citrate cycle (Arnon-Buchanan cycle) (module M00173, partly present):
1) Acetyl-CoA => Pyruvate. Reaction R01196 or R10866.
2) Pyruvate => Phosphoenolpyruvate. ATP + Pyruvate + Orthophosphate <=> AMP + Phosphoenolpyruvate + Diphosphate (R00206, EC 2.7.9.1). Catalysed by pyruvate, orthophosphate dikinase: ppdK (KMS41_02595).
3) Phosphoenolpyruvate => Oxaloacetate. Reaction R00345.
  Alternative to steps 2-3: Pyruvate => Oxaloacetate. ATP + Pyruvate + HCO3- <=> ADP + Orthophosphate + Oxaloacetate (R00344, EC 6.4.1.1). Catalysed by pyruvate carboxylase: pyc (KMS41_09460).
4) Oxaloacetate => (S)-Malate. (S)-Malate + NAD+ <=> Oxaloacetate + NADH + H+ (R00342, EC 1.1.1.37). Catalysed by malate dehydrogenase: mdh (KMS41_10420).
5) (S)-Malate <=> Fumarate. (S)-Malate <=> Fumarate + H2O (R01082, EC 4.2.1.2). Catalysed by fumarate hydratase, class II: fumC (KMS41_17750).
6) Fumarate <=> Succinate. Quinone + Succinate <=> Hydroquinone + Fumarate (R02164, EC 1.3.5.1). Catalysed by succinate dehydrogenase iron-sulfur subunit: KMS41_10310; succinate dehydrogenase cytochrome b subunit: sdhC (KMS41_10325); succinate dehydrogenase membrane anchor subunit: sdhD (KMS41_10320).
7) Succinate => Succinyl-CoA. ATP + Succinate + CoA <=> ADP + Orthophosphate + Succinyl-CoA (R00405, EC 6.2.1.5). Catalysed by succinyl-CoA synthetase alpha subunit: sucD (KMS41_10410); succinyl-CoA synthetase beta subunit: sucC (KMS41_10415).
8) Succinyl-CoA => 2-Oxoglutarate. Reaction R01197.
9) 2-Oxoglutarate => Isocitrate. Reaction R00267.
10) Isocitrate => cis-Aconitate. Isocitrate <=> cis-Aconitate + H2O (R01900, EC 4.2.1.3). Catalysed by aconitate hydratase A / 2-methylisocitrate dehydratase: acnA (KMS41_00470).
11) cis-Aconitate => Citrate. Citrate <=> cis-Aconitate + H2O (R01325, EC 4.2.1.3). Catalysed by aconitate hydratase A / 2-methylisocitrate dehydratase: acnA.
12) Citrate => (3S)-Citryl-CoA. Reaction R01322.
13) (3S)-Citryl-CoA => Oxaloacetate + Acetyl-CoA. Reaction R00354.

Further reactions:
  Acetyl-CoA => Malonyl-CoA. ATP + Acetyl-CoA + HCO3- <=> ADP + Orthophosphate + Malonyl-CoA (R00742, EC 6.4.1.2). Catalysed by acetyl-CoA carboxylase, biotin carboxylase subunit: accC (KMS41_04360); acetyl-CoA carboxylase carboxyl transferase subunit beta: accD (KMS41_11035).
  (S)-Methylmalonyl-CoA => (R)-Methylmalonyl-CoA. (R)-Methylmalonyl-CoA <=> (S)-Methylmalonyl-CoA (R02765, EC 5.1.99.1). Catalysed by methylmalonyl-CoA/ethylmalonyl-CoA epimerase: mce (KMS41_03935).
  (R)-Methylmalonyl-CoA <=> Succinyl-CoA (R00833, EC 5.4.99.2). Catalysed by methylmalonyl-CoA mutase: scpA (KMS41_05935).
  Acetoacetyl-CoA => Acetyl-CoA. 2 Acetyl-CoA <=> CoA + Acetoacetyl-CoA (R00238, EC 2.3.1.9). Catalysed by acetyl-CoA C-acetyltransferase: KMS41_08280, bktB (KMS41_22840).
  10-Formyltetrahydrofolate => 5,10-Methenyltetrahydrofolate. 5,10-Methenyltetrahydrofolate + H2O <=> 10-Formyltetrahydrofolate + H+ (R01655, EC 3.5.4.9). Catalysed by methylenetetrahydrofolate dehydrogenase (NADP+) / methenyltetrahydrofolate cyclohydrolase: folD (KMS41_16110).
  5,10-Methenyltetrahydrofolate => 5,10-Methylenetetrahydrofolate. 5,10-Methylenetetrahydrofolate + NADP+ <=> 5,10-Methenyltetrahydrofolate + NADPH (R01220, EC 1.5.1.5). Catalysed by methylenetetrahydrofolate dehydrogenase (NADP+) / methenyltetrahydrofolate cyclohydrolase: folD.
  5,10-Methylenetetrahydrofolate => 5-Methyltetrahydrofolate. 5-Methyltetrahydrofolate + NAD+ <=> 5,10-Methylenetetrahydrofolate + NADH + H+ (R07168, EC 1.5.1.54). Catalysed by methylenetetrahydrofolate reductase (NADH): metF (KMS41_07190).
  Acetate => Acetyl-CoA. ATP + Acetate + CoA <=> AMP + Diphosphate + Acetyl-CoA (R00235, EC 6.2.1.1). Catalysed by acetyl-CoA synthetase: acs (KMS41_09595).
